Path2Models BMID000000142396: Nicotinate and nicotinamide metabolism
Organism: Mycobacterium tuberculosis UT205
18 reactions and 15 genes.
The model assigns no subsystems; reactions are grouped by the KEGG pathway of their KEGG reaction, so a group may be only a fragment of its pathway. Arrows are two-way because the pipeline did not curate directions.

1. L-aspartate:oxygen oxidoreductase (MNXR55085_i), EC 1.4.3.16
   H(+) + hydrogen peroxide + Iminoaspartate <-> dioxygen + L-aspartate(1-)  (intracellular)
   Genes: UDA_1595
   KEGG R00481

2. L-aspartate:NADP+ oxidoreductase (deaminating) (MNXR60407_i), EC 1.4.1.21
   H(+) + H(+) + Iminoaspartate + NADPH <-> L-aspartate(1-) + NADP(+)  (intracellular)
   Genes: UDA_1595
   KEGG R07407

3. L-aspartate:NAD+ oxidoreductase (deaminating) (MNXR55081_i), EC 1.4.1.21
   H(+) + H(+) + NADH(2-) + Iminoaspartate <-> L-aspartate(1-) + NAD(+)  (intracellular)
   Genes: UDA_1595
   KEGG R07410

4. Deamido-NAD+:L-glutamine amido-ligase (AMP-forming) (MNXR33034_i), EC 6.3.1.5, 6.3.5.1
   H2O + ATP + deamido-NAD(2-) + L-glutamine zwitterion <-> H(+) + diphosphate(3-) + AMP + NAD(+) + L-glutamate  (intracellular)
   Genes: UDA_2438c
   KEGG R00257

5. NAD+ phosphohydrolase (MNXR3745_i), EC 3.6.1.22, 3.6.1.9, 6.5.1.2
   H2O + NAD(+) <-> 2 H(+) + AMP + beta-nicotinamide D-ribonucleotide  (intracellular)
   Genes: UDA_3199c
   KEGG R00103

6. ATP:nicotinamide-nucleotide adenylyltransferase (MNXR3827_i), EC 2.7.7.1, 2.7.7.18
   H(+) + ATP + beta-nicotinamide D-ribonucleotide <-> diphosphate(3-) + NAD(+)  (intracellular)
   Genes: UDA_2421c
   KEGG R00137

7. ATP:NAD+ 2'-phosphotransferase (MNXR3759_i), EC 2.7.1.23
   H(+) + NADP(+) + ADP <-> ATP + NAD(+)  (intracellular)
   Genes: UDA_1695 or UDA_0155 or UDA_0156 or UDA_0157 or UDA_2713
   KEGG R00104

8. NADPH:NAD+ oxidoreductase (MNXR3771_i), EC 1.6.1.1, 1.6.1.2
   NADPH + NAD(+) <-> NADH(2-) + NADP(+)  (intracellular)
   Genes: UDA_2713 or UDA_0155 or UDA_0156 or UDA_0157 or UDA_1695
   KEGG R00112

9. deamido-NAD+:ammonia ligase (AMP-forming) (MNXR3769_i), EC 6.3.1.5, 6.3.5.1
   H(+) + diphosphate(3-) + AMP + NAD(+) <-> NH4(+) + ATP + deamido-NAD(2-)  (intracellular)
   Genes: UDA_2438c
   KEGG R00189

10. Deamino-NAD+ nucleotidohydrolase (MNXR1659_i), EC 3.6.1.22, 3.6.1.9
   H2O + deamido-NAD(2-) <-> 2 H(+) + AMP + nicotinate beta-D-ribonucleotide  (intracellular)
   Genes: UDA_3199c
   KEGG R03004

11. Nicotinate-nucleotide:pyrophosphate phosphoribosyltransferase (carboxylating) (MNXR55770_i), EC 2.4.2.19
   2 H(+) + 5-phosphoribosyl diphosphate + quinolinate(2-) <-> diphosphate(3-) + CO(2) + nicotinate beta-D-ribonucleotide  (intracellular)
   Genes: UDA_1596
   KEGG R03348

12. ATP:nicotinamide-nucleotide adenylyltransferase (MNXR3836_i), EC 2.7.7.1, 2.7.7.18
   H(+) + nicotinate beta-D-ribonucleotide + ATP <-> diphosphate(3-) + deamido-NAD(2-)  (intracellular)
   Genes: UDA_2421c
   KEGG R03005

13. Nicotinate D-ribonucleotide:diphosphate phosphoribosyltransferase (MNXR55749_i), EC 2.4.2.11
   H(+) + nicotinate + 5-phosphoribosyl diphosphate <-> diphosphate(3-) + nicotinate beta-D-ribonucleotide  (intracellular)
   Genes: UDA_0573c
   KEGG R01724

14. Nicotinamide amidohydrolase (MNXR3835_i), EC 3.5.1.19
   H2O + nicotinamide <-> NH4(+) + nicotinate  (intracellular)
   Genes: UDA_2043c
   KEGG R01268

15. Nicotinate D-ribonucleoside:orthophosphate ribosyltransferase (MNXR3856_i), EC 2.4.2.1
   H(+) + nicotinate + alpha-D-ribose 1-phosphate(2-) <-> beta-D-ribosylnicotinate + phosphate  (intracellular)
   Genes: UDA_3307
   KEGG R02295

16. glycerone phosphate:iminosuccinate alkyltransferase (cyclizing) (MNXR55871_i), EC 2.5.1.72
   Iminoaspartate + glycerone phosphate <-> 2 H2O + quinolinate(2-) + phosphate  (intracellular)
   Genes: UDA_1594
   KEGG R04292

17. N-ribosylnicotinamide ribohydrolase (MNXR56074_i), EC 3.2.2.1, 3.2.2.3
   H(+) + nicotinamide + beta-D-ribose <-> beta-nicotinamide D-riboside + H2O  (intracellular)
   Genes: UDA_3393
   KEGG R01273

18. N-Ribosylnicotinamide:orthophosphate ribosyltransferase (MNXR4360_i), EC 2.4.2.1
   H(+) + nicotinamide + alpha-D-ribose 1-phosphate(2-) <-> beta-nicotinamide D-riboside + phosphate  (intracellular)
   Genes: UDA_3307
   KEGG R02294

Genes: UDA_3199c, UDA_1595, UDA_1594, UDA_1596, UDA_3307, UDA_2421c, UDA_2438c, UDA_0573c, UDA_2043c, UDA_3393, UDA_1695, UDA_0155, UDA_0156, UDA_0157, UDA_2713